Heme synthesis in Staphylococcus aureus subsp aureus 11819 97
Subsystem of AGORA2 Staphylococcus aureus subsp aureus 11819 97, a genome-scale metabolic model of Staphylococcus aureus subsp aureus 11819 97, version 2.01. It holds 10 reactions and 10 genes.

1. glutamate-1-semialdehyde aminotransferase, EC 5.4.3.8
   L-Glutamate 1-semialdehyde <=> 5-Amino-4-oxopentanoate  (cytosol)
   Genes: MS7_RS10145 or MS7_RS08930
   MetaNetX MNXR2422

2. Porphobilinogen Synthase, EC 4.2.1.24
   2 5-Amino-4-oxopentanoate => 2 H2O + H+ + Porphobilinogen  (cytosol)
   Genes: MS7_RS08935
   Rhea 24067; KEGG R00036; MetaNetX MNXR103095

3. Hydroxymethylbilane Synthase, EC 2.5.1.61, 4.3.1.8
   H2O + 4 Porphobilinogen => Hydroxymethylbilane + 4 Ammonium  (cytosol)
   Genes: MS7_RS08945
   Rhea 13188; KEGG R00084; MetaNetX MNXR100658

4. Uroporphyrinogen-Iii Synthase, EC 4.2.1.75
   Hydroxymethylbilane => H2O + Uroporphyrinogen III  (cytosol)
   Genes: MS7_RS08940
   KEGG R03165; MetaNetX MNXR105139

5. Uroporphyrinogen Decarboxylase (Uroporphyrinogen Iii), EC 4.1.1.37
   4 H+ + Uroporphyrinogen III => 4 CO2 + Coproporphyrinogen III  (cytosol)
   Genes: MS7_RS09840
   KEGG R03197; MetaNetX MNXR105140

6. Coproporphyrinogen Oxidase (O2 Required), EC 1.3.3.3
   Coproporphyrinogen III + 2 H+ + O2 => 2 CO2 + 2 H2O + Protoporphyrinogen IX  (cytosol)
   Genes: MS7_RS08535
   Rhea 18260; KEGG R03220; MetaNetX MNXR96880

7. protoporphyrin hydrolase, EC 1.3.3.4
   3 O2 + 2 Protoporphyrinogen IX => 6 H2O + 2 Protoporphyrin  (cytosol)
   Genes: MS7_RS09830
   MetaNetX MNXR69777

8. Ferrochelatase, Cytosol
   Fe2+ + Protoporphyrin => 2 H+ + Protoheme  (cytosol)
   Genes: MS7_RS09835
   MetaNetX MNXR70157

9. Heme O synthase, EC 2.5.1.-
   Farnesyl diphosphate + H2O + Protoheme => Heme O + Diphosphate  (cytosol)
   Genes: MS7_RS05720
   MetaNetX MNXR83103

10. uroporphyrinogen decarboxylase (uroporphyrinogen I), EC 4.1.1.37
   UroporphyrinogenI + 4 H+ => 4 CO2 + Coproporphyrinogen I  (cytosol)
   Genes: MS7_RS09840
   MetaNetX MNXR5289